Brassinosteroid biosynthesis in an organism or community that the file does not name
Subsystem of Cherry (AsaLap/PlantGEMs), a genome-scale metabolic model of an organism or community that the file does not name. It holds 11 reactions and 5 genes.

- Campest-4-en-3-one + NADPH => 5alpha-Campestan-3-one + NADP+ in the cytosol. DET2 (DE-ETIOLATED 2) (EC 1.3.99.-), encoded by mRNA:PAV06_REGINAg0302731.
- Cathasterone + Oxygen_c + Reduced acceptor => Teasterone + H2O_c + Acceptor in the cytosol. CPD (CABBAGE 3); oxygen binding (EC 1.14.-.-), encoded by mRNA:PAV02_REGINAg0127621.
- Teasterone <=> 3-Dehydroteasterone in the cytosol. CYP90D1 (CYTOCHROME P450, FAMILY 90, SUBFAMILY D, POLYPEPTIDE 1); oxidoreductase, acting on paired donors, with incorporation or reduction of molecular oxygen, NADH or NADPH as one donor, and incorporation of one atom of oxygen / oxygen binding (EC 1.14.-.-), encoded by mRNA:PAV03_REGINAg0145811 or mRNA:PAV07_REGINAg0344751.
- 22alpha-Hydroxy-campest-4-en-3-one + NADPH => 22alpha-Hydroxy-5alpha-campestan-3-one + NADP+ in the cytosol. DET2 (DE-ETIOLATED 2) (EC 1.3.99.-), encoded by mRNA:PAV06_REGINAg0302731.
- 6-Deoxocathasterone + Oxygen_c => 6-Deoxoteasterone + H2O_c in the cytosol. CPD (CABBAGE 3); oxygen binding (EC 1.14.-.-), encoded by mRNA:PAV02_REGINAg0127621.
- 6-Deoxoteasterone <=> 3-Dehydro-6-deoxoteasterone in the cytosol. CYP90D1 (CYTOCHROME P450, FAMILY 90, SUBFAMILY D, POLYPEPTIDE 1); oxidoreductase, acting on paired donors, with incorporation or reduction of molecular oxygen, NADH or NADPH as one donor, and incorporation of one atom of oxygen / oxygen binding (EC 1.14.-.-), encoded by mRNA:PAV03_REGINAg0145811 or mRNA:PAV07_REGINAg0344751.
- 3-Dehydro-6-deoxoteasterone + Oxygen_c => 3-Dehydroteasterone + H2O_c in the cytosol. BR6OX2/CYP85A2 (BRASSINOSTEROID-6-OXIDASE 2); monooxygenase/ oxygen binding (EC 1.14.-.-), encoded by mRNA:PAV03_REGINAg0175151 or mRNA:PAV03_REGINAg0175151.
- 6-Deoxoteasterone + Oxygen_c => Teasterone + H2O_c in the cytosol. BR6OX2/CYP85A2 (BRASSINOSTEROID-6-OXIDASE 2); monooxygenase/ oxygen binding (EC 1.14.-.-), encoded by mRNA:PAV03_REGINAg0175151 or mRNA:PAV03_REGINAg0175151.
- 6-Deoxocastasterone + Oxygen_c => 6alpha-Hydroxy-castasterone + H2O_c in the cytosol. BR6OX2/CYP85A2 (BRASSINOSTEROID-6-OXIDASE 2); monooxygenase/ oxygen binding (EC 1.14.-.-), encoded by mRNA:PAV03_REGINAg0175151 or mRNA:PAV03_REGINAg0175151.
- 6alpha-Hydroxy-castasterone => Castasterone in the cytosol. BR6OX2/CYP85A2 (BRASSINOSTEROID-6-OXIDASE 2); monooxygenase/ oxygen binding (EC 1.14.-.-), encoded by mRNA:PAV03_REGINAg0175151 or mRNA:PAV03_REGINAg0175151.
- 6-Deoxotyphasterol + Oxygen_c => Typhasterol + H2O_c in the cytosol. BR6OX2/CYP85A2 (BRASSINOSTEROID-6-OXIDASE 2); monooxygenase/ oxygen binding (EC 1.14.-.-), encoded by mRNA:PAV03_REGINAg0175151 or mRNA:PAV03_REGINAg0175151.